workspaceFinalTests12thSep (franciscozorrilla/Chalmers-iGEM2018): Thiamine Metabolism
Organism: an organism or community that the file does not name
3 reactions.

reaction | equation | compartment | EC | gene rule | PMID
hydroxyethylthiazole kinase | 4-Methyl-5-(2-hydroxyethyl)-thiazole + ATP → 4-Methyl-5-(2-phosphoethyl)-thiazole + ADP | system | - | - | -
thiamine-phosphate diphosphorylase | 2-Methyl-4-amino-5-hydroxymethylpyrimidine diphosphate + 4-Methyl-5-(2-phosphoethyl)-thiazole → Diphosphate + Thiamin monophosphate | system | - | - | -
phosphomethylpyrimidine kinase | 4-Amino-2-methyl-5-phosphomethylpyrimidine + ATP → 2-Methyl-4-amino-5-hydroxymethylpyrimidine diphosphate + ADP | system | - | - | -